One subsystem of GCA_002925905.1 (dienerlab/2026_strain_course), a genome-scale metabolic model of an organism or community that the file does not name: 10 reactions and 3 genes.

reaction | equation | compartment | EC | gene rule | PMID
D-Ribulose-5-phosphate 3-epimerase | D-Ribulose5-phosphate <=> D-Xylulose5-phosphate | cytosol | 5.1.3.1 | PRDB01000004_1_399 | -
D-Fructose 6-phosphate:D-glyceraldehyde-3-phosphate glycolaldehyde transferase | D-fructose-6-phosphate + Glyceraldehyde3-phosphate <=> D-Xylulose5-phosphate + D-Erythrose4-phosphate | cytosol | 2.2.1.1 | PRDB01000004_1_18 or PRDB01000014_1_144 | -
Sedoheptulose-7-phosphate:D-glyceraldehyde-3-phosphate glycolaldehyde transferase | Glyceraldehyde3-phosphate + Sedoheptulose7-phosphate <=> ribose-5-phosphate + D-Xylulose5-phosphate | cytosol | 2.2.1.1 | PRDB01000004_1_18 or PRDB01000014_1_144 | -
sedoheptulose-7-phosphate:D-glyceraldehyde-3-phosphate glycolaldehydetransferase | ribose-5-phosphate + Aminofructose 6-phosphate <=> Sedoheptulose7-phosphate + Iminoerythrose 4-phosphate | cytosol | 2.2.1.1 | PRDB01000004_1_18 or PRDB01000014_1_144 | -
D-Sedoheptulose-7-phosphate:thiamin diphosphate glycolaldehydetransferase | TPP + Sedoheptulose7-phosphate <=> ribose-5-phosphate + 2-(1,2-Dihydroxyethyl)-TPP | cytosol | 2.2.1.1 | PRDB01000004_1_18 or PRDB01000014_1_144 | -
D-xylulose-5-phosphate:thiamin diphosphate glycolaldehydetransferase | TPP + D-Xylulose5-phosphate <=> Glyceraldehyde3-phosphate + 2-(1,2-Dihydroxyethyl)-TPP | cytosol | 2.2.1.1 | PRDB01000004_1_18 or PRDB01000014_1_144 | -
Sedoheptulose-7-phosphate:D-glyceraldehyde-3-phosphate glycolaldehyde transferase | Glyceraldehyde3-phosphate + Sedoheptulose7-phosphate <=> D-Xylulose5-phosphate + alpha-D-Ribose 5-phosphate | cytosol | 2.2.1.1 | PRDB01000004_1_18 or PRDB01000014_1_144 | -
beta-D-Fructose 6-phosphate:D-glyceraldehyde-3-phosphate glycolaldehyde transferase | Glyceraldehyde3-phosphate + 6-O-phosphonato-beta-D-fructofuranose <=> D-Xylulose5-phosphate + D-Erythrose4-phosphate | cytosol | 2.2.1.1 | PRDB01000004_1_18 or PRDB01000014_1_144 | -
sedoheptulose-7-phosphate:D-glyceraldehyde-3-phosphate glycolaldehydetransferase | Aminofructose 6-phosphate + alpha-D-Ribose 5-phosphate <=> Sedoheptulose7-phosphate + Iminoerythrose 4-phosphate | cytosol | 2.2.1.1 | PRDB01000004_1_18 or PRDB01000014_1_144 | -
D-Sedoheptulose-7-phosphate:thiamin diphosphate glycolaldehydetransferase | TPP + Sedoheptulose7-phosphate <=> 2-(1,2-Dihydroxyethyl)-TPP + alpha-D-Ribose 5-phosphate | cytosol | 2.2.1.1 | PRDB01000004_1_18 or PRDB01000014_1_144 | -

Subsystem: pentose phosphate pathway (partial)